One subsystem of KBase model GCF_000973725.1, a genome-scale metabolic model of Pontibacter korlensis: 9 reactions and 9 genes.
The model file names no subsystems; reactions are grouped by the subsystem or pathway that their identifiers have in BiGG, VMH, KEGG or MetaCyc, so a group may be only a fragment of its pathway.

- L-Glutamate [extracellular space] + Na+ [extracellular space] ⇌ L-Glutamate [cytosol] + Na+ [cytosol]. Na+/glutamate symport, encoded by PKOR_RS10200 and PKOR_RS10755.
- L-Arginine [extracellular space] + Ornithine [cytosol] ⇌ L-Arginine [cytosol] + Ornithine [extracellular space]. arginine/ornithine antiporter, encoded by PKOR_RS15085.
- H+ [extracellular space] + Xylose [extracellular space] ⇌ H+ [cytosol] + Xylose [cytosol]. D-xylose transport in via proton symport, encoded by PKOR_RS02915.
- H+ [extracellular space] + Glucuronate [extracellular space] ⇌ H+ [cytosol] + Glucuronate [cytosol]. D-glucuronate transport via proton symport, reversible (EC 2.A.1.14.-), encoded by PKOR_RS02855.
- H+ [extracellular space] + D-Galacturonate [extracellular space] ⇌ H+ [cytosol] + D-Galacturonate [cytosol]. D-galacturonate transport via proton symport, reversible (EC 2.A.1.14.-), encoded by PKOR_RS02855.
- H+ [extracellular space] + Galactose [extracellular space] ⇌ H+ [cytosol] + Galactose [cytosol]. D-galactose transport in via proton symport, encoded by PKOR_RS21485.
- H2O [cytosol] + ATP [cytosol] + BET [extracellular space] → ADP [cytosol] + Phosphate [cytosol] + H+ [cytosol] + BET [cytosol]. Glycine betaine transport via ABC system (EC 3.A.1.12.-), encoded by PKOR_RS03290.
- H2O [cytosol] + ATP [cytosol] + L-Proline [extracellular space] → ADP [cytosol] + Phosphate [cytosol] + H+ [cytosol] + L-Proline [cytosol]. nonpolar-amino-acid-transporting ATPase (EC 3.6.3.22), encoded by PKOR_RS03290.
- Mn2+ [extracellular space] + H+ [extracellular space] → Mn2+ [cytosol] + H+ [cytosol]. manganese transport in via proton symport (EC 2.A.55.-.-), encoded by PKOR_RS22915 and PKOR_RS16450.

Genes: PKOR_RS10200, PKOR_RS10755, PKOR_RS15085, PKOR_RS02915, PKOR_RS02855, PKOR_RS21485, PKOR_RS03290, PKOR_RS22915, PKOR_RS16450

Subsystem: Transport, Inner Membrane